Flagellar assembly - Clostridium sp. SY8519
KEGG pathway cls02040
Organism: Clostridium sp. SY8519 (Prokaryotes > Bacteria > Clostridia > Clostridium)
The steps and any description are KEGG's general ones. This genome's genes are matched to them by orthology.
Only part of this genome's gene assignments is listed here.
Class: Cellular Processes > Cell motility

[Genes]
CXIVA_14710: hypothetical protein [K03092]
